Streptomycin biosynthesis in Chlamydia gallinacea 08-1274/3
Subsystem of KBase model GCF_000471025.2, a genome-scale metabolic model of Chlamydia gallinacea 08-1274/3. It holds 4 reactions.
The model file names no subsystems; reactions are grouped by the subsystem or pathway that their identifiers have in BiGG, VMH, KEGG or MetaCyc, so a group may be only a fragment of its pathway.

1. dTTP:alpha-D-glucose-1-phosphate thymidylyltransferase (rxn01675_c0), EC 2.7.7.24
   Glucose-1-phosphate + TTP => PPi + dTDPglucose  (cytosol)
   KEGG R02328

2. dTDPglucose 4,6-hydro-lyase (rxn01997_c0), EC 4.2.1.46
   dTDPglucose => H2O + dTDP-4-oxo-6-deoxy-D-glucose  (cytosol)
   KEGG R06513

3. dTDP-4-dehydro-6-deoxy-D-glucose 3,5-epimerase (rxn02000_c0), EC 5.1.3.13
   dTDP-4-oxo-6-deoxy-D-glucose => dTDP-4-oxo-L-rhamnose  (cytosol)
   KEGG R06514

4. dTDP-6-deoxy-L-mannose:NADP+ 4-oxidoreductase (rxn02003_c0), EC 1.1.1.133
   NADPH + H+ + dTDP-4-oxo-L-rhamnose => NADP + dTDP-rhamnose  (cytosol)
   KEGG R02777